Pathway: Biosynthesis of amino acids - Pseudomonas solani PSBB082
KEGG pathway psob01230
Organism: Pseudomonas solani PSBB082 (Prokaryotes > Bacteria > other Gammaproteobacteria > Pseudomonas)
Genes are placed on KEGG's reference pathway by orthology. The organism may not use every step.
Only part of this genome's gene assignments is listed here.
Class: Pathway map

This map presents a modular architecture of the biosynthesis pathways of twenty amino acids, which may be viewed as consisting of the core part and its extensions. The core part is the KEGG module for conversion of three-carbon compounds from glyceraldehyde-3P to pyruvate, together with the pathways around serine and glycine. This KEGG module is the most conserved one in the KEGG MODULE database and is found in almost all the completely sequenced genomes. The extensions are the pathways containing the reaction modules RM001, RM033, RM032, and RM002 for biosynthesis of branched-chain amino acids (left) and basic amino acids (bottom), and the pathways for biosynthesis of histidine and aromatic amino acids (top right). It is interesting to note that the so-called essential amino acids that cannot be synthesized in human and other organisms generally appear in these extensions. Furthermore, the bottom extension of basic amino acids appears to be most divergent containing multiple pathways for lysine biosynthesis and multiple gene sets for arginine biosynthesis.

Lysine biosynthesis, succinyl-DAP pathway, aspartate => lysine (module M00016, complete in this genome)
1. L-Aspartate => 4-Phospho-L-aspartate. Reaction R00480.
2. 4-Phospho-L-aspartate => L-Aspartate 4-semialdehyde. L-Aspartate 4-semialdehyde + Orthophosphate + NADP+ <=> 4-Phospho-L-aspartate + NADPH + H+ (R02291, EC 1.2.1.11). Catalysed by aspartate-semialdehyde dehydrogenase: asd (ACSC9U_16885).
3. L-Aspartate 4-semialdehyde => (2S,4S)-4-Hydroxy-2,3,4,5-tetrahydrodipicolinate. Reaction R10147.
4. (2S,4S)-4-Hydroxy-2,3,4,5-tetrahydrodipicolinate => 2,3,4,5-Tetrahydrodipicolinate. 2,3,4,5-Tetrahydrodipicolinate + NAD+ + H2O <=> (2S,4S)-4-Hydroxy-2,3,4,5-tetrahydrodipicolinate + NADH + H+ (R04198, EC 1.17.1.8). Catalysed by 4-hydroxy-tetrahydrodipicolinate reductase: dapB (ACSC9U_29830). Alternatively: 2,3,4,5-Tetrahydrodipicolinate + NADP+ + H2O <=> (2S,4S)-4-Hydroxy-2,3,4,5-tetrahydrodipicolinate + NADPH + H+ (R04199, EC 1.17.1.8). Catalysed by 4-hydroxy-tetrahydrodipicolinate reductase: dapB.
5. 2,3,4,5-Tetrahydrodipicolinate => N-Succinyl-2-L-amino-6-oxoheptanedioate. Succinyl-CoA + 2,3,4,5-Tetrahydrodipicolinate + H2O <=> CoA + N-Succinyl-2-L-amino-6-oxoheptanedioate (R04365, EC 2.3.1.117). Catalysed by 2,3,4,5-tetrahydropyridine-2,6-dicarboxylate N-succinyltransferase: dapD (ACSC9U_02180).
6. N-Succinyl-2-L-amino-6-oxoheptanedioate => N-Succinyl-LL-2,6-diaminoheptanedioate. Reaction R04475.
7. N-Succinyl-LL-2,6-diaminoheptanedioate => LL-2,6-Diaminoheptanedioate. N-Succinyl-LL-2,6-diaminoheptanedioate + H2O <=> Succinate + LL-2,6-Diaminoheptanedioate (R02734, EC 3.5.1.18). Catalysed by succinyl-diaminopimelate desuccinylase: dapE (ACSC9U_02150).
8. LL-2,6-Diaminoheptanedioate <=> meso-2,6-Diaminoheptanedioate (R02735, EC 5.1.1.7). Catalysed by diaminopimelate epimerase: dapF (ACSC9U_26640).
9. meso-2,6-Diaminoheptanedioate => L-Lysine. Reaction R00451.

Citrate cycle, first carbon oxidation, oxaloacetate => 2-oxoglutarate (module M00010, complete in this genome)
1. Oxaloacetate + Acetyl-CoA => Citrate. Citrate + CoA <=> Acetyl-CoA + H2O + Oxaloacetate (R00351, EC 2.3.3.5). Catalysed by 2-methylcitrate synthase: prpC (ACSC9U_15590).
2. Citrate => Isocitrate. Citrate <=> cis-Aconitate + H2O (R01325, EC 4.2.1.3). Catalysed by aconitate hydratase 2 / 2-methylisocitrate dehydratase: acnB (ACSC9U_15445). Then: Isocitrate <=> cis-Aconitate + H2O (R01900, EC 4.2.1.3). Catalysed by aconitate hydratase 2 / 2-methylisocitrate dehydratase: acnB. Alternatively: Citrate <=> Isocitrate (R01324, EC 4.2.1.3). Catalysed by aconitate hydratase 2 / 2-methylisocitrate dehydratase: acnB.
3. Isocitrate => 2-Oxoglutarate. Isocitrate + NADP+ <=> Oxalosuccinate + NADPH + H+ (R01899, EC 1.1.1.42). Catalysed by isocitrate dehydrogenase: icd (ACSC9U_08710). Then: Oxalosuccinate <=> 2-Oxoglutarate + CO2 (R00268, EC 1.1.1.42). Catalysed by isocitrate dehydrogenase: icd. Alternatively: Isocitrate + NADP+ <=> 2-Oxoglutarate + CO2 + NADPH + H+ (R00267, EC 1.1.1.42). Catalysed by isocitrate dehydrogenase: icd.

Pentose phosphate pathway, non-oxidative phase, fructose-6P => ribose-5P (module M00007, complete in this genome)
1. D-Fructose 6-phosphate + D-Glyceraldehyde 3-phosphate <=> D-Erythrose 4-phosphate + D-Xylulose 5-phosphate (R01067, EC 2.2.1.1). Catalysed by transketolase: tkt (ACSC9U_27880).
2. D-Erythrose 4-phosphate + D-Fructose 6-phosphate <=> Sedoheptulose 7-phosphate + D-Glyceraldehyde 3-phosphate. Reaction R08575.
3. Sedoheptulose 7-phosphate + D-Glyceraldehyde 3-phosphate <=> D-Ribose 5-phosphate + D-Xylulose 5-phosphate (R01641, EC 2.2.1.1). Catalysed by transketolase: tkt.
4. D-Xylulose 5-phosphate <=> D-Ribulose 5-phosphate. Reaction R01529.
5. D-Ribulose 5-phosphate <=> D-Ribose 5-phosphate. D-Ribose 5-phosphate <=> D-Ribulose 5-phosphate (R01056, EC 5.3.1.6). Catalysed by ribose 5-phosphate isomerase A: rpiA (ACSC9U_27355).

Ornithine biosynthesis, glutamate => ornithine (module M00028, partly present)
1. L-Glutamate => N-Acetyl-L-glutamate. Acetyl-CoA + L-Glutamate <=> CoA + N-Acetyl-L-glutamate (R00259, EC 2.3.1.1). Catalysed by amino-acid N-acetyltransferase: argA (ACSC9U_24055).
2. N-Acetyl-L-glutamate => N-Acetyl-L-glutamate 5-phosphate. ATP + N-Acetyl-L-glutamate <=> ADP + N-Acetyl-L-glutamate 5-phosphate (R02649, EC 2.7.2.8). Catalysed by acetylglutamate kinase: argB (ACSC9U_26350).
3. N-Acetyl-L-glutamate 5-phosphate => N-Acetyl-L-glutamate 5-semialdehyde. N-Acetyl-L-glutamate 5-semialdehyde + Orthophosphate + NADP+ <=> N-Acetyl-L-glutamate 5-phosphate + NADPH + H+ (R03443, EC 1.2.1.38). Catalysed by N-acetyl-gamma-glutamyl-phosphate reductase: argC (ACSC9U_24075).
4. N-Acetyl-L-glutamate 5-semialdehyde => N-Acetylornithine. Reaction R02283.
5. N-Acetylornithine => L-Ornithine. Reaction R00669 or R02282.

Serine biosynthesis, glycerate-3P => serine (module M00020, partly present)
1. 3-Phospho-D-glycerate <=> 3-Phosphonooxypyruvate. Reaction R01513.
2. 3-Phosphonooxypyruvate <=> O-Phospho-L-serine. O-Phospho-L-serine + 2-Oxoglutarate <=> 3-Phosphonooxypyruvate + L-Glutamate (R04173, EC 2.6.1.52). Catalysed by phosphoserine aminotransferase: serC (ACSC9U_17140).
3. O-Phospho-L-serine => L-Serine. O-Phospho-L-serine + H2O <=> L-Serine + Orthophosphate (R00582, EC 3.1.3.3). Catalysed by phosphoserine phosphatase: serB (ACSC9U_22515); phosphoserine / homoserine phosphotransferase: thrH (ACSC9U_15660).

Further reactions
  Pyruvate => (S)-2-Acetolactate. (S)-2-Acetolactate + CO2 <=> 2 Pyruvate (R00226, EC 2.2.1.6). Catalysed by acetolactate synthase I/III small subunit: ilvN (ACSC9U_30215).
  2-Oxobutanoate => (S)-2-Aceto-2-hydroxybutanoate. Pyruvate + 2-Oxobutanoate <=> (S)-2-Aceto-2-hydroxybutanoate + CO2 (R08648, EC 2.2.1.6). Catalysed by acetolactate synthase I/III small subunit: ilvN.
  L-Homoserine => O-Succinyl-L-homoserine. Succinyl-CoA + L-Homoserine <=> CoA + O-Succinyl-L-homoserine (R01777, EC 2.3.1.46). Catalysed by homoserine O-acetyltransferase/O-succinyltransferase: metX (ACSC9U_27630).
  L-Homoserine => O-Phospho-L-homoserine. ATP + L-Homoserine <=> ADP + O-Phospho-L-homoserine (R01771, EC 2.7.1.39). Catalysed by phosphoserine / homoserine phosphotransferase: thrH.
  L-Cystathionine => L-Homocysteine. L-Cystathionine + H2O <=> L-Homocysteine + Ammonia + Pyruvate (R01286, EC 4.4.1.13). Catalysed by cysteine-S-conjugate beta-lyase: metC (ACSC9U_11850).
  N-(L-Arginino)succinate => L-Arginine + Fumarate. N-(L-Arginino)succinate <=> Fumarate + L-Arginine (R01086, EC 4.3.2.1). Catalysed by argininosuccinate lyase: argH (ACSC9U_26705).
  3-Dehydroquinate => 3-Dehydroshikimate. 3-Dehydroquinate <=> 3-Dehydroshikimate + H2O (R03084, EC 4.2.1.10). Catalysed by 3-dehydroquinate dehydratase II: aroQ (ACSC9U_21980).
  Glycerone phosphate <=> D-Glyceraldehyde 3-phosphate. D-Glyceraldehyde 3-phosphate <=> Glycerone phosphate (R01015, EC 5.3.1.1). Catalysed by triosephosphate isomerase (TIM): tpiA (ACSC9U_29875).
  Phosphoenolpyruvate => Pyruvate. ATP + Pyruvate <=> ADP + Phosphoenolpyruvate (R00200, EC 2.7.1.40). Catalysed by pyruvate kinase: pyk (ACSC9U_14515), pyk (ACSC9U_19210).
  L-Threonine => 2-Oxobutanoate. L-Threonine <=> 2-Oxobutanoate + Ammonia (R00996, EC 4.3.1.19). Catalysed by threonine dehydratase: ilvA (ACSC9U_23920), ilvA (ACSC9U_27360).
  L-Methionine => S-Adenosyl-L-methionine. Orthophosphate + Diphosphate + S-Adenosyl-L-methionine <=> ATP + L-Methionine + H2O (R00177, EC 2.5.1.6). Catalysed by S-adenosylmethionine synthetase: metK (ACSC9U_27860).
  Chorismate => Anthranilate. Chorismate + Ammonia <=> Anthranilate + Pyruvate + H2O (R00985, EC 4.1.3.27). Catalysed by anthranilate synthase component I: trpE (ACSC9U_28830).
  Chorismate => Anthranilate. Chorismate + L-Glutamine <=> Anthranilate + Pyruvate + L-Glutamate (R00986, EC 4.1.3.27). Catalysed by anthranilate synthase component I: trpE.
  L-Glutamate => L-Glutamyl 5-phosphate. ATP + L-Glutamate <=> ADP + L-Glutamyl 5-phosphate (R00239, EC 2.7.2.11). Catalysed by glutamate 5-kinase: proB (ACSC9U_20495).
  (R)-2-Methylmalate => 2-Methylmaleate. (R)-2-Methylmalate <=> 2-Methylmaleate + H2O (R03896, EC 4.2.1.35). Catalysed by 3-isopropylmalate/(R)-2-methylmalate dehydratase small subunit: leuD (ACSC9U_16900).
  2-Methylmaleate => D-erythro-3-Methylmalate. 2-Methylmaleate + H2O <=> D-erythro-3-Methylmalate (R03898, EC 4.2.1.35). Catalysed by 3-isopropylmalate/(R)-2-methylmalate dehydratase small subunit: leuD.
  D-erythro-3-Methylmalate => 2-Oxobutanoate. 2-Oxobutanoate + CO2 + NADH + H+ <=> D-erythro-3-Methylmalate + NAD+ (R00994, EC 1.1.1.85). Catalysed by 3-isopropylmalate dehydrogenase: leuB (ACSC9U_16890).
  Chorismate <=> Prephenate (R01715, EC 5.4.99.5). Catalysed by chorismate mutase / prephenate dehydratase: pheA (ACSC9U_17135).
  Prephenate => Phenylpyruvate. Prephenate <=> Phenylpyruvate + H2O + CO2 (R01373, EC 4.2.1.51). Catalysed by chorismate mutase / prephenate dehydratase: pheA.
  Phenylpyruvate => L-Phenylalanine. L-Phenylalanine + 2-Oxoglutarate <=> Phenylpyruvate + L-Glutamate (R00694, EC 2.6.1.9). Catalysed by histidinol-phosphate aminotransferase: hisC (ACSC9U_17130), hisC (ACSC9U_19805).
  3-(4-Hydroxyphenyl)pyruvate => L-Tyrosine. L-Tyrosine + 2-Oxoglutarate <=> 3-(4-Hydroxyphenyl)pyruvate + L-Glutamate (R00734, EC 2.6.1.9). Catalysed by histidinol-phosphate aminotransferase: hisC.
  L-Arogenate => L-Phenylalanine. L-Arogenate <=> L-Phenylalanine + H2O + CO2 (R00691, EC 4.2.1.51). Catalysed by chorismate mutase / prephenate dehydratase: pheA.
  L-Serine => O-Acetyl-L-serine. L-Serine + Acetyl-CoA <=> O-Acetyl-L-serine + CoA (R00586, EC 2.3.1.30). Catalysed by serine O-acetyltransferase: cysE (ACSC9U_01310).
  3-(Imidazol-4-yl)-2-oxopropyl phosphate => L-Histidinol phosphate. L-Histidinol phosphate + 2-Oxoglutarate <=> 3-(Imidazol-4-yl)-2-oxopropyl phosphate + L-Glutamate (R03243, EC 2.6.1.9). Catalysed by histidinol-phosphate aminotransferase: hisC.
  alpha-Isopropylmalate => (2R,3S)-3-Isopropylmalate. (2R,3S)-3-Isopropylmalate <=> alpha-Isopropylmalate (R10170, EC 4.2.1.33). Catalysed by 3-isopropylmalate/(R)-2-methylmalate dehydratase small subunit: leuD.
  (2R,3S)-3-Isopropylmalate => 4-Methyl-2-oxopentanoate. (2R,3S)-3-Isopropylmalate + NAD+ <=> 4-Methyl-2-oxopentanoate + CO2 + NADH + H+ (R10052, EC 1.1.1.85). Catalysed by 3-isopropylmalate dehydrogenase: leuB.
  L-Glutamine => L-Glutamate. 2 L-Glutamate + NADP+ <=> L-Glutamine + 2-Oxoglutarate + NADPH + H+ (R00114, EC 1.4.1.13). Catalysed by glutamate synthase (NADPH) large chain: gltB (ACSC9U_23025).
  L-Serine => Pyruvate. L-Serine <=> Pyruvate + Ammonia (R00220, EC 4.3.1.19). Catalysed by threonine dehydratase: ilvA.
  O-Acetyl-L-serine => S-Sulfo-L-cysteine. O-Acetyl-L-serine + Thiosulfate <=> S-Sulfo-L-cysteine + Acetate (R03132, EC 2.5.1.144). Catalysed by S-sulfo-L-cysteine synthase (O-acetyl-L-serine-dependent): cysM (ACSC9U_02600).
  L-Histidinol => L-Histidine. L-Histidinol + 2 NAD+ + H2O <=> L-Histidine + 2 NADH + 2 H+ (R01158, EC 1.1.1.23). Catalysed by histidinol dehydrogenase: hisD (ACSC9U_19810).

Modules complete in this genome
  Histidine biosynthesis, PRPP => histidine (M00026)
  Citrate cycle, first carbon oxidation, oxaloacetate => 2-oxoglutarate (M00010)
  Pentose phosphate pathway, non-oxidative phase, fructose-6P => ribose-5P (M00007)
  Lysine biosynthesis, succinyl-DAP pathway, aspartate => lysine (M00016)
  Isoleucine biosynthesis, threonine => 2-oxobutanoate => isoleucine (M00570)
